Biosynthesis of secondary metabolites - Providencia huaxiensis (part 3 of 3)
KEGG pathway prq01110
Organism: Providencia huaxiensis (Prokaryotes > Bacteria > Enterobacteria > Providencia)
Derived from the reference map by orthology, which does not show that the pathway is active here.

Further reactions:
Phosphatidylcholine <=> (9Z,12Z,15Z)-Octadecatrienoic acid. Phosphatidylcholine + H2O <=> 2-Acyl-sn-glycero-3-phosphocholine + (9Z,12Z,15Z)-Octadecatrienoic acid (R07860, EC 3.1.1.32). Catalysed by phospholipase A1/A2: pldA.
ADP <=> ATP. ATP + NDP <=> ADP + Nucleoside triphosphate (R00331, EC 2.7.4.6). Catalysed by nucleoside-diphosphate kinase: CYG50_02110.
L-Glutamate 5-semialdehyde <=> L-Glutamyl 5-phosphate. L-Glutamate 5-semialdehyde + Orthophosphate + NADP+ <=> L-Glutamyl 5-phosphate + NADPH + H+ (R03313, EC 1.2.1.41). Catalysed by glutamate-5-semialdehyde dehydrogenase: proA (CYG50_10915).
N-Acetyl-L-glutamate 5-semialdehyde <=> N-Acetyl-L-glutamate 5-phosphate. N-Acetyl-L-glutamate 5-semialdehyde + Orthophosphate + NADP+ <=> N-Acetyl-L-glutamate 5-phosphate + NADPH + H+ (R03443, EC 1.2.1.38). Catalysed by N-acetyl-gamma-glutamyl-phosphate reductase: argC (CYG50_17175).
L-Ornithine <=> Putrescine. L-Ornithine <=> Putrescine + CO2 (R00670, EC 4.1.1.17). Catalysed by ornithine decarboxylase: CYG50_13415.
sn-Glycerol 3-phosphate <=> Glycerone phosphate. sn-Glycerol 3-phosphate + NAD+ <=> Glycerone phosphate + NADH + H+ (R00842, EC 1.1.1.94). Catalysed by glycerol-3-phosphate dehydrogenase (NAD(P)+): gpsA (CYG50_16570).
sn-Glycerol 3-phosphate <=> Glycerone phosphate. sn-Glycerol 3-phosphate + NADP+ <=> Glycerone phosphate + NADPH + H+ (R00844, EC 1.1.1.94). Catalysed by glycerol-3-phosphate dehydrogenase (NAD(P)+): gpsA.
sn-Glycerol 3-phosphate <=> Glycerone phosphate. sn-Glycerol 3-phosphate + FAD <=> Glycerone phosphate + FADH2 (R00848, EC 1.1.5.3). Catalysed by glycerol-3-phosphate dehydrogenase: CYG50_14970, glpA (CYG50_19495), CYG50_21555; glycerol-3-phosphate dehydrogenase subunit B: glpB (CYG50_19500); glycerol-3-phosphate dehydrogenase subunit C: glpC (CYG50_19505).
sn-Glycerol 3-phosphate <=> 1-Acyl-sn-glycerol 3-phosphate. sn-Glycerol 3-phosphate + Acyl-CoA <=> 1-Acyl-sn-glycerol 3-phosphate + CoA (R00851, EC 2.3.1.15). Catalysed by glycerol-3-phosphate O-acyltransferase: plsB (CYG50_13935).
sn-Glycerol 3-phosphate <=> 1-Acyl-sn-glycerol 3-phosphate. Acyl phosphate + sn-Glycerol 3-phosphate <=> 1-Acyl-sn-glycerol 3-phosphate + Orthophosphate (R12241, EC 2.3.1.275). Catalysed by acyl phosphate:glycerol-3-phosphate acyltransferase: plsY (CYG50_20385).
D-Ribulose 5-phosphate <=> D-Xylulose 5-phosphate (R01529, EC 5.1.3.1). Catalysed by ribulose-phosphate 3-epimerase: CYG50_15705.
2-Polyprenyl-6-methoxyphenol <=> 2-Polyprenyl-6-methoxy-1,4-benzoquinone. 2-Polyprenyl-6-methoxyphenol + Oxygen <=> 2-Polyprenyl-6-methoxy-1,4-benzoquinone + H2O (R08773, EC 1.14.13.-). Catalysed by 2-octaprenyl-6-methoxyphenol hydroxylase: ubiH.
2-Polyprenyl-6-methoxy-1,4-benzoquinone <=> 2-Polyprenyl-3-methyl-6-methoxy-1,4-benzoquinone. 2-Polyprenyl-6-methoxy-1,4-benzoquinone + S-Adenosyl-L-methionine <=> 2-Polyprenyl-3-methyl-6-methoxy-1,4-benzoquinone + S-Adenosyl-L-homocysteine (R08774). Catalysed by demethylmenaquinone methyltransferase / 2-methoxy-6-polyprenyl-1,4-benzoquinol methylase: ubiE.
2-Polyprenyl-3-methyl-6-methoxy-1,4-benzoquinone <=> 2-Polyprenyl-3-methyl-5-hydroxy-6-methoxy-1,4-benzoquinone. 2-Polyprenyl-3-methyl-6-methoxy-1,4-benzoquinone + Reduced acceptor + Oxygen <=> 2-Polyprenyl-3-methyl-5-hydroxy-6-methoxy-1,4-benzoquinone + Acceptor + H2O (R08775, EC 1.14.13.-). Catalysed by 3-demethoxyubiquinol 3-hydroxylase: ubiF.
D-Fructose 6-phosphate <=> D-Fructose 1,6-bisphosphate. ATP + D-Fructose 6-phosphate <=> ADP + D-Fructose 1,6-bisphosphate (R00756, EC 2.7.1.11). Catalysed by 6-phosphofructokinase 1: pfkA (CYG50_17005).
D-Fructose 1,6-bisphosphate <=> Glycerone phosphate + D-Glyceraldehyde 3-phosphate (R01068, EC 4.1.2.13). Catalysed by fructose-bisphosphate aldolase, class II: fbaA (CYG50_11675).
D-Glyceraldehyde 3-phosphate <=> Glycerone phosphate (R01015, EC 5.3.1.1). Catalysed by triosephosphate isomerase (TIM): tpiA (CYG50_17030).
D-Glyceraldehyde 3-phosphate <=> 3-Phospho-D-glyceroyl phosphate. D-Glyceraldehyde 3-phosphate + Orthophosphate + NAD+ <=> 3-Phospho-D-glyceroyl phosphate + NADH + H+ (R01061, EC 1.2.1.12). Catalysed by glyceraldehyde 3-phosphate dehydrogenase (phosphorylating): gapA (CYG50_04655).
D-Glyceraldehyde 3-phosphate + D-Fructose 6-phosphate <=> D-Erythrose 4-phosphate + D-Xylulose 5-phosphate. D-Fructose 6-phosphate + D-Glyceraldehyde 3-phosphate <=> D-Erythrose 4-phosphate + D-Xylulose 5-phosphate (R01067, EC 2.2.1.1). Catalysed by transketolase: tkt (CYG50_08045), tkt (CYG50_11700).
D-Glyceraldehyde 3-phosphate + Sedoheptulose 7-phosphate <=> D-Xylulose 5-phosphate + D-Ribose 5-phosphate. Sedoheptulose 7-phosphate + D-Glyceraldehyde 3-phosphate <=> D-Ribose 5-phosphate + D-Xylulose 5-phosphate (R01641, EC 2.2.1.1). Catalysed by transketolase: tkt.
D-Ribose 5-phosphate <=> 5-Phospho-alpha-D-ribose 1-diphosphate. ATP + D-Ribose 5-phosphate <=> AMP + 5-Phospho-alpha-D-ribose 1-diphosphate (R01049, EC 2.7.6.1). Catalysed by ribose-phosphate pyrophosphokinase: CYG50_06915.
D-Ribose 5-phosphate <=> D-Ribulose 5-phosphate (R01056, EC 5.3.1.6). Catalysed by ribose 5-phosphate isomerase A: rpiA (CYG50_22760); ribose 5-phosphate isomerase B: rpiB (CYG50_08040).
D-Glyceraldehyde 3-phosphate + Sedoheptulose 7-phosphate <=> D-Erythrose 4-phosphate + D-Fructose 6-phosphate. Sedoheptulose 7-phosphate + D-Glyceraldehyde 3-phosphate <=> D-Erythrose 4-phosphate + D-Fructose 6-phosphate (R08575, EC 2.2.1.2). Catalysed by transaldolase: tal (CYG50_12305).
D-Fructose 6-phosphate <=> D-Fructose 1,6-bisphosphate. D-Fructose 1,6-bisphosphate + H2O <=> D-Fructose 6-phosphate + Orthophosphate (R00762, EC 3.1.3.11). Catalysed by fructose-1,6-bisphosphatase II: glpX (CYG50_08285); fructose-1,6-bisphosphatase I: CYG50_18085.
2-Oxoadipate <=> Glutaryl-CoA. 2-Oxoadipate + CoA + NAD+ <=> Glutaryl-CoA + CO2 + NADH + H+ (R01933, EC 1.2.1.-). Catalysed by dihydrolipoyl dehydrogenase: lpdA; 2-oxoglutarate dehydrogenase E2 component (dihydrolipoamide succinyltransferase): odhB.
Indole <=> L-Tryptophan. L-Serine + Indole <=> L-Tryptophan + H2O (R00674, EC 4.2.1.20). Catalysed by tryptophan synthase alpha chain: trpA; tryptophan synthase beta chain: trpB.
meso-2,6-Diaminoheptanedioate <=> L-2-Amino-6-oxoheptanedioate. meso-2,6-Diaminoheptanedioate + NADP+ + H2O <=> L-2-Amino-6-oxoheptanedioate + Ammonia + NADPH + H+ (R02755, EC 1.4.1.16). Catalysed by diaminopimelate dehydrogenase: CYG50_21290.
L-Arginine <=> Agmatine. L-Arginine <=> Agmatine + CO2 (R00566, EC 4.1.1.19). Catalysed by arginine decarboxylase: adiA (CYG50_14400); arginine decarboxylase: speA (CYG50_22445).
Agmatine <=> Putrescine. Agmatine + H2O <=> Putrescine + Urea (R01157, EC 3.5.3.11). Catalysed by agmatinase: CYG50_11660, speB (CYG50_22455).
Propanoyl-CoA <=> (S)-Methylmalonyl-CoA. ATP + Propanoyl-CoA + HCO3- <=> ADP + Orthophosphate + (S)-Methylmalonyl-CoA (R01859, EC 6.4.1.3). Catalysed by acetyl-CoA/propionyl-CoA/long-chain acyl-CoA carboxylase, biotin carboxylase, biotin carboxyl carrier protein: CYG50_02925.
Prephenate <=> 3-(4-Hydroxyphenyl)pyruvate. Prephenate + NAD+ <=> 3-(4-Hydroxyphenyl)pyruvate + CO2 + NADH + H+ (R01728, EC 1.3.1.12). Catalysed by chorismate mutase / prephenate dehydrogenase: tyrA.
Isocitrate <=> Oxalosuccinate. Isocitrate + NADP+ <=> Oxalosuccinate + NADPH + H+ (R01899, EC 1.1.1.42). Catalysed by isocitrate dehydrogenase: CYG50_03400.
Oxalosuccinate <=> 2-Oxoglutarate. Oxalosuccinate <=> 2-Oxoglutarate + CO2 (R00268, EC 1.1.1.42). Catalysed by isocitrate dehydrogenase: CYG50_03400.
(S)-Malate <=> Oxaloacetate. (S)-Malate + Quinone <=> Oxaloacetate + Hydroquinone (R00361, EC 1.1.5.4). Catalysed by malate dehydrogenase (quinone): mqo (CYG50_18015).
(S)-Malate <=> Fumarate. (S)-Malate <=> Fumarate + H2O (R01082, EC 4.2.1.2). Catalysed by fumarate hydratase, class I: CYG50_19205; fumarate hydratase, class II: fumC (CYG50_05060).
D-Glucose 1-phosphate <=> alpha-D-Glucose 6-phosphate (R00959, EC 5.4.2.2). Catalysed by phosphoglucomutase: CYG50_09435.
alpha-D-Glucose 6-phosphate <=> beta-D-Glucose 6-phosphate (R02739, EC 5.1.3.15, 5.3.1.9). Catalysed by glucose-6-phosphate 1-epimerase: CYG50_04650; glucose-6-phosphate isomerase: CYG50_13950.
beta-D-Glucose 6-phosphate <=> D-Glucono-1,5-lactone 6-phosphate. beta-D-Glucose 6-phosphate + NADP+ <=> D-Glucono-1,5-lactone 6-phosphate + NADPH + H+ (R02736, EC 1.1.1.363, 1.1.1.49). Catalysed by glucose-6-phosphate 1-dehydrogenase: zwf (CYG50_06320).
D-Glucono-1,5-lactone 6-phosphate <=> 6-Phospho-D-gluconate. D-Glucono-1,5-lactone 6-phosphate + H2O <=> 6-Phospho-D-gluconate (R02035, EC 3.1.1.31). Catalysed by 6-phosphogluconolactonase: CYG50_10135.
6-Phospho-D-gluconate <=> D-Ribulose 5-phosphate. 6-Phospho-D-gluconate + NADP+ <=> D-Ribulose 5-phosphate + CO2 + NADPH + H+ (R01528, EC 1.1.1.44). Catalysed by 6-phosphogluconate dehydrogenase: gndA (CYG50_09830).
6-Phospho-D-gluconate <=> D-Ribulose 5-phosphate. 6-Phospho-D-gluconate + NAD+ <=> D-Ribulose 5-phosphate + CO2 + NADH + H+ (R10221, EC 1.1.1.343). Catalysed by 6-phosphogluconate dehydrogenase: gndA.
beta-D-Glucose 6-phosphate <=> D-Glucono-1,5-lactone 6-phosphate. beta-D-Glucose 6-phosphate + NAD+ <=> D-Glucono-1,5-lactone 6-phosphate + NADH + H+ (R10907, EC 1.1.1.363). Catalysed by glucose-6-phosphate 1-dehydrogenase: zwf.
alpha-D-Glucose 6-phosphate <=> beta-D-Fructose 6-phosphate (R02740, EC 5.3.1.9). Catalysed by glucose-6-phosphate isomerase: CYG50_13950.
alpha-D-Glucose 6-phosphate <=> D-Fructose 6-phosphate (R13199, EC 5.3.1.9). Catalysed by glucose-6-phosphate isomerase: CYG50_13950.
D-Glucose 1-phosphate <=> D-Glucose 6-phosphate (R08639, EC 5.4.2.2). Catalysed by phosphoglucomutase: CYG50_09435.
D-Gluconic acid <=> 6-Phospho-D-gluconate. ATP + D-Gluconic acid <=> ADP + 6-Phospho-D-gluconate (R01737, EC 2.7.1.12). Catalysed by gluconokinase: gntK (CYG50_13835).
D-Glucose 6-phosphate <=> D-Fructose 6-phosphate (R00771, EC 5.3.1.9). Catalysed by glucose-6-phosphate isomerase: CYG50_13950.
1D-myo-Inositol 3-phosphate <=> myo-Inositol. 1D-myo-Inositol 3-phosphate + H2O <=> myo-Inositol + Orthophosphate (R01187, EC 3.1.3.25). Catalysed by myo-inositol-1(or 4)-monophosphatase: suhB (CYG50_02040).
myo-Inositol <=> 2,4,6/3,5-Pentahydroxycyclohexanone. myo-Inositol + NAD+ <=> 2,4,6/3,5-Pentahydroxycyclohexanone + NADH + H+ (R01183, EC 1.1.1.18). Catalysed by myo-inositol 2-dehydrogenase / D-chiro-inositol 1-dehydrogenase: iolG (CYG50_22320).
L-Homoserine <=> O-Succinyl-L-homoserine. Succinyl-CoA + L-Homoserine <=> CoA + O-Succinyl-L-homoserine (R01777, EC 2.3.1.46). Catalysed by homoserine O-succinyltransferase/O-acetyltransferase: metA (CYG50_14020).
O-Succinyl-L-homoserine <=> Succinate + L-Cystathionine. O-Succinyl-L-homoserine + L-Cysteine <=> L-Cystathionine + Succinate (R03260, EC 2.5.1.48). Catalysed by cystathionine gamma-synthase: metB (CYG50_17135).
Succinate <=> Succinyl-CoA. ATP + Succinate + CoA <=> ADP + Orthophosphate + Succinyl-CoA (R00405, EC 6.2.1.5). Catalysed by succinyl-CoA synthetase alpha subunit: sucD (CYG50_10295); succinyl-CoA synthetase beta subunit: sucC (CYG50_10300).
Succinate <=> Fumarate. Quinone + Succinate <=> Hydroquinone + Fumarate (R02164, EC 1.3.5.1). Catalysed by succinate dehydrogenase flavoprotein subunit: sdhA (CYG50_10320); succinate dehydrogenase iron-sulfur subunit: CYG50_10315; succinate dehydrogenase cytochrome b subunit: sdhC (CYG50_10330); succinate dehydrogenase membrane anchor subunit: sdhD (CYG50_10325); succinate dehydrogenase flavoprotein subunit: frdA (CYG50_19475); succinate dehydrogenase iron-sulfur subunit: CYG50_19470; succinate dehydrogenase subunit C: frdC (CYG50_19465); succinate dehydrogenase subunit D: frdD (CYG50_19460).
L-Threonine <=> Glycine. L-Threonine <=> Glycine + Acetaldehyde (R00751, EC 4.1.2.48). Catalysed by threonine aldolase: CYG50_05350.
L-Threonine <=> 2-Oxobutanoate. L-Threonine <=> 2-Oxobutanoate + Ammonia (R00996, EC 4.3.1.19). Catalysed by threonine dehydratase: ilvA.
Penicillin <=> 6-Aminopenicillanate. Penicillin + H2O <=> Carboxylate + 6-Aminopenicillanate (R02170, EC 3.5.1.11). Catalysed by penicillin G amidase: CYG50_16115.
Penicillin <=> Penicilloic acid. Penicillin + H2O <=> Penicilloic acid (R06363, EC 3.5.2.6). Catalysed by beta-lactamase class A: bla (CYG50_00240).
Fe-coproporphyrin III <=> Coproporphyrin III. Fe-coproporphyrin III + 2 H+ <=> Coproporphyrin III + Fe2+ (R11329, EC 4.99.1.9). Catalysed by protoporphyrin/coproporphyrin ferrochelatase: CYG50_21530.
Aminofructose 6-phosphate <=> Iminoerythrose 4-phosphate. Aminofructose 6-phosphate + D-Ribose 5-phosphate <=> Iminoerythrose 4-phosphate + Sedoheptulose 7-phosphate (R06590, EC 2.2.1.1). Catalysed by transketolase: tkt.
AMP <=> ADP. ATP + AMP <=> 2 ADP (R00127, EC 2.7.4.3). Catalysed by adenylate kinase: CYG50_21525.
IMP <=> 1-(5'-Phosphoribosyl)-5-formamido-4-imidazolecarboxamide. IMP + H2O <=> 1-(5'-Phosphoribosyl)-5-formamido-4-imidazolecarboxamide (R01127, EC 3.5.4.10). Catalysed by phosphoribosylaminoimidazolecarboxamide formyltransferase / IMP cyclohydrolase: purH (CYG50_14045).
IMP <=> Xanthosine 5'-phosphate. IMP + NAD+ + H2O <=> Xanthosine 5'-phosphate + NADH + H+ (R01130, EC 1.1.1.205). Catalysed by IMP dehydrogenase: guaB (CYG50_04305).
Xanthosine 5'-phosphate <=> Xanthine. Xanthosine 5'-phosphate + Diphosphate <=> Xanthine + 5-Phospho-alpha-D-ribose 1-diphosphate (R02142, EC 2.4.2.22, 2.4.2.8). Catalysed by hypoxanthine phosphoribosyltransferase: hpt (CYG50_21335); xanthine phosphoribosyltransferase: CYG50_10940.
Xanthosine 5'-phosphate <=> Xanthosine. Xanthosine 5'-phosphate + H2O <=> Xanthosine + Orthophosphate (R02719, EC 3.1.3.5). Catalysed by 5'-nucleotidase: CYG50_03295; 5'/3'-nucleotidase: surE (CYG50_20145), surE (CYG50_21050); 5'-nucleotidase / UDP-sugar diphosphatase: CYG50_21585.
Xanthosine <=> Xanthine. Xanthosine + Orthophosphate <=> Xanthine + alpha-D-Ribose 1-phosphate (R02297, EC 2.4.2.1). Catalysed by purine-nucleoside phosphorylase: CYG50_16375; purine-nucleoside phosphorylase: deoD (CYG50_12515).
L-Asparagine <=> L-Aspartate. ATP + L-Aspartate + Ammonia <=> AMP + Diphosphate + L-Asparagine (R00483, EC 6.3.1.1). Catalysed by aspartate--ammonia ligase: CYG50_15925.
L-Asparagine <=> L-Aspartate. L-Asparagine + H2O <=> L-Aspartate + Ammonia (R00485, EC 3.5.1.1). Catalysed by L-asparaginase: ansA (CYG50_04675), ansB (CYG50_09490).
Sulfate <=> Adenylyl sulfate. ATP + Sulfate <=> Diphosphate + Adenylyl sulfate (R00529, EC 2.7.7.4). Catalysed by sulfate adenylyltransferase subunit 1: cysN (CYG50_21020); sulfate adenylyltransferase subunit 2: cysD (CYG50_21015).
N-Acetylornithine <=> L-Ornithine. N-Acetylornithine + H2O <=> Acetate + L-Ornithine (R00669, EC 3.5.1.16). Catalysed by acetylornithine deacetylase: argE (CYG50_17170).
Ethanol <=> Acetaldehyde. Ethanol + NAD+ <=> Acetaldehyde + NADH + H+ (R00754, EC 1.1.1.1). Catalysed by S-(hydroxymethyl)glutathione dehydrogenase / alcohol dehydrogenase: CYG50_01510; acetaldehyde dehydrogenase / alcohol dehydrogenase: adhE (CYG50_04745).
5-Phosphoribosylamine <=> 5-Phospho-alpha-D-ribose 1-diphosphate. 5-Phosphoribosylamine + Diphosphate + L-Glutamate <=> L-Glutamine + 5-Phospho-alpha-D-ribose 1-diphosphate + H2O (R01072, EC 2.4.2.14). Catalysed by amidophosphoribosyltransferase: purF (CYG50_02605).
L-Leucine <=> 4-Methyl-2-oxopentanoate. L-Leucine + 2-Oxoglutarate <=> 4-Methyl-2-oxopentanoate + L-Glutamate (R01090, EC 2.6.1.42). Catalysed by branched-chain amino acid aminotransferase: CYG50_17585.
Butanoyl-CoA <=> Crotonoyl-CoA. Butanoyl-CoA + NAD+ <=> Crotonoyl-CoA + NADH + H+ (R01171, EC 1.3.1.44). Catalysed by enoyl-[acyl-carrier protein] reductase / trans-2-enoyl-CoA reductase (NAD+): CYG50_08195.
alpha-D-Glucose <=> beta-D-Glucose (R01602, EC 5.1.3.3). Catalysed by aldose 1-epimerase: CYG50_01455, galM (CYG50_01610).
Apo-[acyl-carrier protein] <=> Acyl-carrier protein. CoA + Apo-[acyl-carrier protein] <=> Adenosine 3',5'-bisphosphate + Acyl-carrier protein (R01625, EC 2.7.8.7). Catalysed by holo-[acyl-carrier protein] synthase: CYG50_01845.
(S)-3-Hydroxybutanoyl-CoA <=> Acetoacetyl-CoA. (S)-3-Hydroxybutanoyl-CoA + NAD+ <=> Acetoacetyl-CoA + NADH + H+ (R01975, EC 1.1.1.35). Catalysed by 3-hydroxyacyl-CoA dehydrogenase / enoyl-CoA hydratase / 3-hydroxybutyryl-CoA epimerase: fadJ (CYG50_02435); 3-hydroxyacyl-CoA dehydrogenase / enoyl-CoA hydratase / 3-hydroxybutyryl-CoA epimerase / enoyl-CoA isomerase: fadB (CYG50_13155).
N-Acetylornithine <=> N-Acetyl-L-glutamate 5-semialdehyde. N-Acetylornithine + 2-Oxoglutarate <=> N-Acetyl-L-glutamate 5-semialdehyde + L-Glutamate (R02283, EC 2.6.1.11). Catalysed by acetylornithine/N-succinyldiaminopimelate aminotransferase: CYG50_14465.
(R,R)-Butane-2,3-diol <=> (R)-Acetoin. (R,R)-Butane-2,3-diol + NAD+ <=> (R)-Acetoin + NADH + H+ (R02946, EC 1.1.1.4). Catalysed by meso-butanediol dehydrogenase / (S,S)-butanediol dehydrogenase / diacetyl reductase: CYG50_22460.
(S)-3-Hydroxybutanoyl-CoA <=> Crotonoyl-CoA. (S)-3-Hydroxybutanoyl-CoA <=> Crotonoyl-CoA + H2O (R03026, EC 4.2.1.17). Catalysed by enoyl-CoA hydratase: CYG50_15055; 3-hydroxyacyl-CoA dehydrogenase / enoyl-CoA hydratase / 3-hydroxybutyryl-CoA epimerase: fadJ; 3-hydroxyacyl-CoA dehydrogenase / enoyl-CoA hydratase / 3-hydroxybutyryl-CoA epimerase / enoyl-CoA isomerase: fadB.
(S,S)-Butane-2,3-diol <=> (S)-Acetoin. (S,S)-Butane-2,3-diol + NAD+ <=> (S)-Acetoin + NADH + H+ (R03707, EC 1.1.1.76). Catalysed by meso-butanediol dehydrogenase / (S,S)-butanediol dehydrogenase / diacetyl reductase: CYG50_22460.
5-Phosphoribosylamine <=> 5'-Phosphoribosylglycinamide. ATP + 5-Phosphoribosylamine + Glycine <=> ADP + Orthophosphate + 5'-Phosphoribosylglycinamide (R04144, EC 6.3.4.13). Catalysed by phosphoribosylamine---glycine ligase: purD (CYG50_14050).
5'-Phosphoribosylglycinamide <=> 5'-Phosphoribosyl-N-formylglycinamide. 10-Formyltetrahydrofolate + 5'-Phosphoribosylglycinamide <=> Tetrahydrofolate + 5'-Phosphoribosyl-N-formylglycinamide (R04325, EC 2.1.2.2). Catalysed by phosphoribosylglycinamide formyltransferase 1: purN (CYG50_03895).
5'-Phosphoribosyl-N-formylglycinamide <=> 2-(Formamido)-N1-(5'-phosphoribosyl)acetamidine. ATP + 5'-Phosphoribosyl-N-formylglycinamide + L-Glutamine + H2O <=> ADP + Orthophosphate + 2-(Formamido)-N1-(5'-phosphoribosyl)acetamidine + L-Glutamate (R04463, EC 6.3.5.3). Catalysed by phosphoribosylformylglycinamidine synthase: purL (CYG50_01875).
2-(Formamido)-N1-(5'-phosphoribosyl)acetamidine <=> Aminoimidazole ribotide. ATP + 2-(Formamido)-N1-(5'-phosphoribosyl)acetamidine <=> ADP + Orthophosphate + Aminoimidazole ribotide (R04208, EC 6.3.3.1). Catalysed by phosphoribosylformylglycinamidine cyclo-ligase: purM (CYG50_03900).
Aminoimidazole ribotide <=> 5-Carboxyamino-1-(5-phospho-D-ribosyl)imidazole. ATP + Aminoimidazole ribotide + HCO3- <=> ADP + Orthophosphate + 5-Carboxyamino-1-(5-phospho-D-ribosyl)imidazole (R07404, EC 6.3.4.18). Catalysed by 5-(carboxyamino)imidazole ribonucleotide synthase: purK (CYG50_21660).
5-Carboxyamino-1-(5-phospho-D-ribosyl)imidazole <=> 1-(5-Phospho-D-ribosyl)-5-amino-4-imidazolecarboxylate (R07405, EC 5.4.99.18). Catalysed by 5-(carboxyamino)imidazole ribonucleotide mutase: purE (CYG50_21665).
1-(5-Phospho-D-ribosyl)-5-amino-4-imidazolecarboxylate <=> 1-(5'-Phosphoribosyl)-5-amino-4-(N-succinocarboxamide)-imidazole. ATP + 1-(5-Phospho-D-ribosyl)-5-amino-4-imidazolecarboxylate + L-Aspartate <=> ADP + Orthophosphate + 1-(5'-Phosphoribosyl)-5-amino-4-(N-succinocarboxamide)-imidazole (R04591, EC 6.3.2.6). Catalysed by phosphoribosylaminoimidazole-succinocarboxamide synthase: purC (CYG50_03960).
1-(5'-Phosphoribosyl)-5-amino-4-(N-succinocarboxamide)-imidazole <=> 1-(5'-Phosphoribosyl)-5-amino-4-imidazolecarboxamide. 1-(5'-Phosphoribosyl)-5-amino-4-(N-succinocarboxamide)-imidazole <=> Fumarate + 1-(5'-Phosphoribosyl)-5-amino-4-imidazolecarboxamide (R04559, EC 4.3.2.2). Catalysed by adenylosuccinate lyase: purB (CYG50_03375), CYG50_15365.
1-(5'-Phosphoribosyl)-5-amino-4-imidazolecarboxamide <=> 1-(5'-Phosphoribosyl)-5-formamido-4-imidazolecarboxamide. 10-Formyltetrahydrofolate + 1-(5'-Phosphoribosyl)-5-amino-4-imidazolecarboxamide <=> Tetrahydrofolate + 1-(5'-Phosphoribosyl)-5-formamido-4-imidazolecarboxamide (R04560, EC 2.1.2.3). Catalysed by phosphoribosylaminoimidazolecarboxamide formyltransferase / IMP cyclohydrolase: purH.
5'-Phosphoribosylglycinamide <=> 5'-Phosphoribosyl-N-formylglycinamide. Formate + ATP + 5'-Phosphoribosylglycinamide <=> ADP + Orthophosphate + 5'-Phosphoribosyl-N-formylglycinamide (R06974, EC 6.3.1.21). Catalysed by phosphoribosylglycinamide formyltransferase 2: purT (CYG50_21240).
(2S,3S)-3-Hydroxy-2-methylbutanoyl-CoA <=> 2-Methylacetoacetyl-CoA. (2S,3S)-3-Hydroxy-2-methylbutanoyl-CoA + NAD+ <=> 2-Methylacetoacetyl-CoA + NADH + H+ (R04203, EC 1.1.1.35). Catalysed by 3-hydroxyacyl-CoA dehydrogenase / enoyl-CoA hydratase / 3-hydroxybutyryl-CoA epimerase: fadJ; 3-hydroxyacyl-CoA dehydrogenase / enoyl-CoA hydratase / 3-hydroxybutyryl-CoA epimerase / enoyl-CoA isomerase: fadB.
(2S,3S)-3-Hydroxy-2-methylbutanoyl-CoA <=> 2-Methylbut-2-enoyl-CoA. (2S,3S)-3-Hydroxy-2-methylbutanoyl-CoA <=> 2-Methylbut-2-enoyl-CoA + H2O (R04204, EC 4.2.1.17). Catalysed by enoyl-CoA hydratase: CYG50_15055; 3-hydroxyacyl-CoA dehydrogenase / enoyl-CoA hydratase / 3-hydroxybutyryl-CoA epimerase: fadJ; 3-hydroxyacyl-CoA dehydrogenase / enoyl-CoA hydratase / 3-hydroxybutyryl-CoA epimerase / enoyl-CoA isomerase: fadB.
2-Octaprenyl-6-methoxy-1,4-benzoquinone <=> 2-Octaprenyl-3-methyl-6-methoxy-1,4-benzoquinone. 2-Octaprenyl-6-methoxy-1,4-benzoquinone + S-Adenosyl-L-methionine <=> 2-Octaprenyl-3-methyl-6-methoxy-1,4-benzoquinone + S-Adenosyl-L-homocysteine (R04990). Catalysed by demethylmenaquinone methyltransferase / 2-methoxy-6-polyprenyl-1,4-benzoquinol methylase: ubiE.
2-Octaprenyl-3-methyl-5-hydroxy-6-methoxy-1,4-benzoquinone <=> Ubiquinone-8. 2-Octaprenyl-3-methyl-5-hydroxy-6-methoxy-1,4-benzoquinone + S-Adenosyl-L-methionine <=> Ubiquinone-8 + S-Adenosyl-L-homocysteine (R05614, EC 2.1.1.64). Catalysed by 2-polyprenyl-6-hydroxyphenyl methylase / 3-demethylubiquinone-9 3-methyltransferase: ubiG.
meso-2,3-Butanediol <=> (R)-Acetoin. meso-2,3-Butanediol + NAD+ <=> (R)-Acetoin + NADH + H+ (R10505, EC 1.1.1.-). Catalysed by meso-butanediol dehydrogenase / (S,S)-butanediol dehydrogenase / diacetyl reductase: CYG50_22460.
Very-long-chain acyl-CoA <=> Very-long-chain alpha-carboxyacyl-CoA. ATP + Very-long-chain acyl-CoA + HCO3- <=> ADP + Orthophosphate + Very-long-chain alpha-carboxyacyl-CoA (R13256, EC 6.4.1.-). Catalysed by acetyl-CoA/propionyl-CoA/long-chain acyl-CoA carboxylase, biotin carboxylase, biotin carboxyl carrier protein: CYG50_02925.
Links Sinigrin and Sinigrin-6-phosphate. Sinigrin + Protein N(pi)-phospho-L-histidine <=> Sinigrin-6-phosphate + Protein histidine (R13791, EC 2.7.1.-). Catalysed by beta-glucoside PTS system EIICBA component: bglF (CYG50_14520).
UDP-glucose <=> D-Glucose 1-phosphate. UTP + D-Glucose 1-phosphate <=> Diphosphate + UDP-glucose (R00289, EC 2.7.7.9). Catalysed by UTP--glucose-1-phosphate uridylyltransferase: galU (CYG50_04730).
D-Fructose <=> D-Fructose 6-phosphate. ATP + D-Fructose <=> ADP + D-Fructose 6-phosphate (R00760, EC 2.7.1.4). Catalysed by fructokinase: CYG50_12155.
Enzyme N6-(dihydrolipoyl)lysine + NAD+ <=> Enzyme N6-(lipoyl)lysine + NADH + H+ (R07618, EC 1.8.1.4). Catalysed by dihydrolipoyl dehydrogenase: lpdA.
Sinigrin-6-phosphate + H2O <=> Allyl isothiocyanate + Sulfate + D-Glucose 6-phosphate (R13792, EC 3.2.1.86). Catalysed by 6-phospho-beta-glucosidase: ascB (CYG50_14525).

Other genes on the map:
glpE (CYG50_14955): thiosulfate sulfurtransferase GlpE [K02439; EC 2.8.1.1]
plsX (CYG50_03210): phosphate acyltransferase PlsX [K03621; EC 2.3.1.274]
CYG50_18300: SCP2 domain-containing protein [K24843]

Modules complete in this genome:
Valine/isoleucine biosynthesis, pyruvate => valine / 2-oxobutanoate => isoleucine (M00019)
Cysteine biosynthesis, serine => cysteine (M00021)
Shikimate pathway, phosphoenolpyruvate + erythrose-4P => chorismate (M00022)
Tryptophan biosynthesis, chorismate => tryptophan (M00023)
Phenylalanine biosynthesis, chorismate => phenylpyruvate => phenylalanine (M00024)
Riboflavin biosynthesis, plants and bacteria, GTP => riboflavin/FMN/FAD (M00125)
C10-C20 isoprenoid biosynthesis, bacteria (M00364)
Histidine biosynthesis, PRPP => histidine (M00026)
Glyoxylate cycle (M00012)
Menaquinone biosynthesis, chorismate (+ polyprenyl-PP) => menaquinol (M00116)
Ubiquinone biosynthesis, prokaryotes, chorismate (+ polyprenyl-PP) => ubiquinol (M00117)
Pantothenate biosynthesis, valine/L-aspartate => pantothenate (M00119)
Threonine biosynthesis, aspartate => homoserine => threonine (M00018)
Heme biosynthesis, plants and bacteria, glutamate => heme (M00121)
C5 isoprenoid biosynthesis, non-mevalonate pathway (M00096)
Leucine biosynthesis, 2-oxoisovalerate => 2-oxoisocaproate (M00432)
Siroheme biosynthesis, glutamyl-tRNA => siroheme (M00846)
Ubiquinone biosynthesis, O2-independent, prokaryotes, chorismate (+ polyprenyl-PP) => ubiquinol (M00989)

Related pathways:
Glycolysis / Gluconeogenesis; Citrate cycle (TCA cycle); Pentose phosphate pathway; Ascorbate and aldarate metabolism; Ubiquinone and other terpenoid-quinone biosynthesis; Arginine biosynthesis; Purine metabolism; Alanine, aspartate and glutamate metabolism; Glycine, serine and threonine metabolism; Monobactam biosynthesis; Cysteine and methionine metabolism; Valine, leucine and isoleucine degradation; Valine, leucine and isoleucine biosynthesis; Lysine biosynthesis; Carbapenem biosynthesis; Histidine metabolism; Tryptophan metabolism; Phenylalanine, tyrosine and tryptophan biosynthesis; Novobiocin biosynthesis; Phosphonate and phosphinate metabolism; Cyanoamino acid metabolism; Starch and sucrose metabolism; Streptomycin biosynthesis; Polyketide sugar unit biosynthesis; Acarbose and validamycin biosynthesis; Glycerophospholipid metabolism; alpha-Linolenic acid metabolism; Glyoxylate and dicarboxylate metabolism; Butanoate metabolism; Riboflavin metabolism; Pantothenate and CoA biosynthesis; Porphyrin metabolism; Terpenoid backbone biosynthesis; Biosynthesis of various plant secondary metabolites
